A KEGG organism pathway
Organism: Psychrobacter sp. YP14 (Prokaryotes > Bacteria > other Gammaproteobacteria > Psychrobacter)
The steps and any description are KEGG's general ones. This genome's genes are matched to them by orthology.

[Reaction sequence 1]
Step 1: 3-Phospho-D-glycerate => 3-Phosphonooxypyruvate. 3-Phospho-D-glycerate + NAD+ <=> 3-Phosphonooxypyruvate + NADH + H+ (R01513, EC 1.1.1.95). Catalysed by D-3-phosphoglycerate dehydrogenase / 2-oxoglutarate reductase: DLE54_02910.
Step 2: 3-Phosphonooxypyruvate => O-Phospho-L-serine. O-Phospho-L-serine + 2-Oxoglutarate <=> 3-Phosphonooxypyruvate + L-Glutamate (R04173, EC 2.6.1.52). Catalysed by phosphoserine aminotransferase: DLE54_06505.
Step 3: O-Phospho-L-serine => L-Serine. O-Phospho-L-serine + H2O <=> L-Serine + Orthophosphate (R00582, EC 3.1.3.3). Catalysed by phosphoserine phosphatase: serB (DLE54_10480).

[Reaction sequence 2 (genes listed for only part of it)]
Step 1: Glycine => L-Serine. 5,10-Methylenetetrahydrofolate + Glycine + H2O <=> Tetrahydrofolate + L-Serine (R00945, EC 2.1.2.1). Catalysed by glycine hydroxymethyltransferase: glyA (DLE54_09935).
Step 2: L-Serine => Hydroxypyruvate. Reaction R00588. No gene is listed for this step.
Step 3: Hydroxypyruvate => D-Glycerate. D-Glycerate + NAD+ <=> Hydroxypyruvate + NADH + H+ (R01388, EC 1.1.1.29). Catalysed by glycerate dehydrogenase: DLE54_00620.
Step 4: D-Glycerate => 2-Phospho-D-glycerate. Reaction R08572. No gene is listed for this step.
Step 5: 2-Phospho-D-glycerate <=> Phosphoenolpyruvate. 2-Phospho-D-glycerate <=> Phosphoenolpyruvate + H2O (R00658, EC 4.2.1.11). Catalysed by enolase 1/2/3: DLE54_07735.
Step 6: Phosphoenolpyruvate => Oxaloacetate. Orthophosphate + Oxaloacetate <=> H2O + Phosphoenolpyruvate + CO2 (R00345, EC 4.1.1.31). Catalysed by phosphoenolpyruvate carboxylase: DLE54_02870.
Step 7: Oxaloacetate => (S)-Malate. (S)-Malate + NAD+ <=> Oxaloacetate + NADH + H+ (R00342, EC 1.1.1.37). Catalysed by malate dehydrogenase: DLE54_08810.
Step 8: (S)-Malate => L-Malyl-CoA. Reaction R01256. No gene is listed for this step.
Step 9: L-Malyl-CoA => Glyoxylate. Reaction R00473. No gene is listed for this step.
Step 10: Glyoxylate => Glycine. Reaction R00588. No gene is listed for this step.

[Further reactions]
Acetate <=> Acetyl phosphate. ATP + Acetate <=> ADP + Acetyl phosphate (R00315, EC 2.7.2.1). Catalysed by acetate kinase: DLE54_01755.
Acetyl phosphate <=> Acetyl-CoA. Acetyl-CoA + Orthophosphate <=> CoA + Acetyl phosphate (R00230, EC 2.3.1.8). Catalysed by phosphate acetyltransferase: DLE54_01750.
Acetate <=> Acetyl-CoA. ATP + Acetate + CoA <=> AMP + Diphosphate + Acetyl-CoA (R00235, EC 6.2.1.1). Catalysed by acetyl-CoA synthetase: acs (DLE54_03245), DLE54_04350.
(2R)-3-Sulfolactate => 3-Sulfopyruvate. (2R)-3-Sulfolactate + NAD+ <=> 3-Sulfopyruvate + NADH + H+ (R07136, EC 1.1.1.37). Catalysed by malate dehydrogenase: DLE54_08810.
Glycerone phosphate <=> D-Fructose 1,6-bisphosphate. D-Fructose 1,6-bisphosphate <=> Glycerone phosphate + D-Glyceraldehyde 3-phosphate (R01068, EC 4.1.2.13). Catalysed by fructose-bisphosphate aldolase, class I: DLE54_11020.
D-Fructose 1,6-bisphosphate => D-Fructose 6-phosphate. D-Fructose 1,6-bisphosphate + H2O <=> D-Fructose 6-phosphate + Orthophosphate (R00762, EC 3.1.3.11). Catalysed by fructose-1,6-bisphosphatase I: DLE54_08730.
L-Serine => 5,10-Methylenetetrahydromethanopterin. L-Serine + 5,6,7,8-Tetrahydromethanopterin <=> 5,10-Methylenetetrahydromethanopterin + Glycine + H2O (R09099, EC 2.1.2.1). Catalysed by glycine hydroxymethyltransferase: glyA.
2-Phospho-D-glycerate <=> 3-Phospho-D-glycerate (R01518, EC 5.4.2.12). Catalysed by 2,3-bisphosphoglycerate-independent phosphoglycerate mutase: DLE54_06595.
Pyruvate => Phosphoenolpyruvate. ATP + Pyruvate + H2O <=> AMP + Phosphoenolpyruvate + Orthophosphate (R00199, EC 2.7.9.2). Catalysed by pyruvate, water dikinase: DLE54_04790.
S-(Hydroxymethyl)glutathione => S-Formylglutathione. S-(Hydroxymethyl)glutathione + NAD+ <=> S-Formylglutathione + NADH + H+ (R06983, EC 1.1.1.284). Catalysed by S-(hydroxymethyl)glutathione dehydrogenase / alcohol dehydrogenase: DLE54_05215.
S-Formylglutathione => Formate. S-Formylglutathione + H2O <=> Formate + Glutathione (R00527, EC 3.1.2.12). Catalysed by S-formylglutathione hydrolase: fghA (DLE54_03025).
Trimethylamine N-oxide => Trimethylamine. Trimethylamine + 2 Ferricytochrome c + H2O <=> Trimethylamine N-oxide + 2 Ferrocytochrome c + 2 H+ (R02560, EC 1.7.2.3). Catalysed by trimethylamine-N-oxide reductase (cytochrome c): DLE54_01120.

[Other genes on the map]
torC (DLE54_01115): pentaheme c-type cytochrome TorC [K03532]
DLE54_01125: molecular chaperone TorD [K03533]

The pathway described above: Methane metabolism - Psychrobacter sp. YP14
KEGG pathway psyy00680
Class: Metabolism > Energy metabolism

[Modules complete in this genome]
Serine biosynthesis, glycerate-3P => serine (M00020)
